AGORA2 Bacteroides clarus YIT 12056: Pentose and glucuronate interconversions
Organism: Bacteroides clarus YIT 12056
15 reactions and 22 genes.

reaction | equation | compartment | EC | gene rule | PMID
A5PISO: arabinose-5-phosphate isomerase | D-ribulose 5-phosphate(2-) ⇌ D-Arabinose 5-phosphate | cytosol | 5.3.1.13 | g.3280.peg.852 or (g.3280.peg.560 or g.3280.peg.1698) | -
ARAI: L-arabinose isomerase | L-arabinose ⇌ L-Ribulose | cytosol | 5.3.1.4 | g.3280.peg.2169 | -
DRIBI: D ribose aldose ketose isomerase | D-ribose ⇌ D-ribulose | cytosol | - | g.3280.peg.2784 | -
GUI1: glucuronate isomerase (D-glucuronate) | D-glucuronate ⇌ D-Fructuronate | cytosol | 5.3.1.12 | g.3280.peg.2962 | -
MANAO: Mannonate oxidoreductase | D-Mannonate + Nicotinamide adenine dinucleotide ⇌ D-Fructuronate + proton + Nicotinamide adenine dinucleotide - reduced | cytosol | 1.1.1.57 | g.3280.peg.1252 | -
GUI2: glucuronate isomerase (D-galacturonate) | D-Galacturonate ⇌ D-Tagaturonate | cytosol | 5.3.1.12 | g.3280.peg.2962 | -
TAGURr: tagaturonate reductase | D-Altronate + Nicotinamide adenine dinucleotide ⇌ proton + Nicotinamide adenine dinucleotide - reduced + D-Tagaturonate | cytosol | 1.1.1.58 | g.3280.peg.2164 | -
LCARR: lacaldehyde reductase (R-propane-1,2-diol forming) | proton + (R)-lactaldehyde + Nicotinamide adenine dinucleotide - reduced ⇌ (R)-propane-1,2-diol + Nicotinamide adenine dinucleotide | cytosol | 1.1.1.77 | g.3280.peg.268 | -
MNNH: D-mannonate hydrolyase | D-Mannonate → 2-Dehydro-3-deoxy-D-gluconate + Water | cytosol | 4.2.1.8 | g.3280.peg.1522 | -
DDGLK: 2-dehydro-3-deoxygluconokinase | 2-Dehydro-3-deoxy-D-gluconate + ATP → 2-Dehydro-3-deoxy-D-gluconate 6-phosphate + ADP + proton | cytosol | 2.7.1.178, 2.7.1.45 | 762984.3.peg.1518 or 762984.3.peg.253 | -
RB5PE: L-ribulose-5-phosphate 3-epimerase | L-Ribulose 5-phosphate ⇌ L-Xylulose 5-phosphate | cytosol | 5.1.3.22, 5.-.-.- | 762984.3.2454_38.peg | -
RBP4E: L-ribulose-phosphate 4-epimerase | L-Ribulose 5-phosphate ⇌ D-xylulose 5-phosphate(2-) | cytosol | 5.1.3.4 | g.3280.peg.1315 or g.3280.peg.2726 | -
RMK2: Rhamnulokinase | ATP + L-xylulose ⇌ ADP + proton + L-Xylulose 1-phosphate | cytosol | 2.7.1.5 | g.3280.peg.674 | -
UDPGDr: UDPglucoseNAD+ oxidoreductase | Water + 2 Nicotinamide adenine dinucleotide + UDPglucose ⇌ 3 proton + 2 Nicotinamide adenine dinucleotide - reduced + UDP-D-glucuronate | cytosol | 1.1.1.22 | g.3280.peg.2838 or g.3280.peg.2783 or g.3280.peg.2460 | -
XYLI1: xylose isomerase | aldehydo-D-xylose ⇌ D-xylulose | cytosol | 5.3.1.5 | g.3280.peg.2637 or (g.3280.peg.2414 or g.3280.peg.174) | -